metaCycRxns (SysBioChalmers/RAVEN): naphthalene degradation (anaerobic)
Organism: an organism or community that the file does not name
4 reactions.

1. RXN-14999
   H2CO3 + Naphthalene → 2-Naphthoic acid + H2O
   Evidence: PMID 22564331

2. RXN-15000
   ATP + CoA + 2-Naphthoic acid → AMP + 2-Naphthoyl-CoA + PPi
   Evidence: PMID 21221530

3. 2-naphthoyl-coenzyme A reductase
   2-Naphthoyl-CoA + A(H2) ⇌ an oxidized electron carrier + 5,6-dihydro-2-naphthoyl-CoA
   Evidence: PMID 23646996

4. RXN-16239
   5,6-dihydro-2-naphthoyl-CoA + A(H2) → an oxidized electron carrier + 5,6,7,8-tetrahydro-2-naphthoayl-coenzyme A
   Evidence: PMID 23646996